KBase model GCF_000017705.1: Carotenoid biosynthesis
Organism: Vibrio campbellii ATCC BAA-1116
3 reactions and 1 gene.
The model file names no subsystems; reactions are grouped by the subsystem or pathway that their identifiers have in BiGG, VMH, KEGG or MetaCyc, so a group may be only a fragment of its pathway.

- 2 Geranylgeranyl diphosphate => PPi + H+ + Prephytoene diphosphate in the cytosol. Geranylgeranyl-diphosphate:geranylgeranyl-diphosphate geranylgeranyltransferase (EC 2.5.1.32, 2.5.1.99), encoded by VIBHAR_RS10140.
- Prephytoene diphosphate => PPi + H+ + 15-cis-Phytoene in the cytosol. prephytoene diphosphate:geranylgeranyl-diphosphate geranylgeranyltransferase (EC 2.5.1.32), encoded by VIBHAR_RS10140.
- Prephytoene diphosphate => PPi + H+ + Phytoene in the cytosol. prephytoene diphosphate:geranylgeranyl-diphosphate geranylgeranyltransferase (EC 2.5.1.32), encoded by VIBHAR_RS10140.